AGORA2 Helicobacter pylori Hp P 4c: Urea cycle
Organism: Helicobacter pylori Hp P 4c
5 reactions and 8 genes.
Reactions are grouped by the subsystem they have in other AGORA2 strains.

reaction | equation | compartment | EC | gene rule | PMID
ARGN: Arginase | L-arginine + H2O -> Ornithine + Urea | cytoplasm | 3.5.3.1 | AYS34_RS00690 or WP_000604431.1 | -
GLYAMDTRc: Glycine Amidinotransferase, Cytosolic | L-arginine + Glycine <-> guanidinoacetic acid + Ornithine | cytoplasm | 2.1.4.1 | WP_001155073.1 or AYS34_RS00445 | -
ORNDC: Ornithine Decarboxylase | H+ + Ornithine -> CO2 + Putrescine | cytoplasm | 4.1.1.17 | AYS34_RS02545 or WP_000483675.1 | -
SPMS: Spermidine Synthase | S-Adenosylmethioninamine + Putrescine -> 5-Methylthioadenosine + H+ + Spermidine | cytoplasm | 2.5.1.16 | WP_000265046.1 or AYS34_RS05795 | -
G5SADs: L-Glutamate 5-Semialdehyde Dehydratase (Spontaneous) | L-Glutamate 5-semialdehyde -> 1-Pyrroline-5-carboxylate + H2O + H+ | cytoplasm | - | - | -